Path2Models BMID000000140414: Glycine, serine and threonine metabolism
Organism: Clostridium cellulolyticum (strain ATCC 35319 / DSM 5812 / JCM 6584 / H10)
28 reactions and 39 genes.
The model assigns no subsystems; reactions are grouped by the KEGG pathway of their KEGG reaction, so a group may be only a fragment of its pathway. Arrows are two-way because the pipeline did not curate directions.

- ATP + L-aspartate(1-) <-> 4-phosphonato-L-aspartic acid(2-) + ADP in the intracellular. ATP:L-aspartate 4-phosphotransferase (EC 2.7.2.4), encoded by Ccel_0528 or MetaCyc_GJET_541_MONOMER. KEGG R00480.
- H(+) + 4-phosphonato-L-aspartic acid(2-) + NADPH <-> L-aspartate 4-semialdehyde + NADP(+) + phosphate in the intracellular. L-Aspartate-4-semialdehyde:NADP+ oxidoreductase (phosphorylating) (EC 1.2.1.11), encoded by Ccel_2591 or MetaCyc_GJET_2647_MONOMER. KEGG R02291.
- H(+) + NADH(2-) + L-aspartate 4-semialdehyde <-> L-homoserine zwitterion + NAD(+) in the intracellular. L-Homoserine:NAD+ oxidoreductase (EC 1.1.1.3), encoded by Ccel_1452. KEGG R01773.
- H(+) + L-aspartate 4-semialdehyde + NADPH <-> L-homoserine zwitterion + NADP(+) in the intracellular. L-homoserine:NADP+ oxidoreductase (EC 1.1.1.3), encoded by Ccel_1452 or MetaCyc_GJET_1484_MONOMER. KEGG R01775.
- H(+) + O-phosphonato-L-homoserine(2-) + ADP <-> ATP + L-homoserine zwitterion in the intracellular. ATP:L-homoserine O-phosphotransferase (EC 2.7.1.39), encoded by MetaCyc_GJET_24_MONOMER. KEGG R01771.
- H(+) + 3-hydroxypyruvate + NADPH <-> D-glycerate + NADP(+) in the intracellular. D-Glycerate:NADP+ 2-oxidoreductase (EC 1.1.1.79, 1.1.1.81, 1.1.1.92), encoded by Ccel_3425 or MetaCyc_GJET_3500_MONOMER. KEGG R01392.
- H(+) + 3-phospho-D-glycerate + ADP <-> D-glycerate + ATP in the intracellular. ATP:(R)-glycerate 3-phosphotransferase (EC 2.7.1.31), encoded by Ccel_2611 or MetaCyc_GJET_2667_MONOMER. KEGG R01514.
- H(+) + NADH(2-) + 3-hydroxypyruvate <-> D-glycerate + NAD(+) in the intracellular. D-Glycerate:NAD+ 2-oxidoreductase (EC 1.1.1.26, 1.1.1.29, 1.1.1.79, 1.1.1.81), encoded by Ccel_3425. KEGG R01388.
- H(+) + 2-phospho-D-glycerate + ADP <-> D-glycerate + ATP in the intracellular. ATP:(R)-glycerate 2-phosphotransferase (EC 2.7.1.165, 2.7.1.31), encoded by MetaCyc_GJET_2667_MONOMER. KEGG R08572.
- H(+) + NADH(2-) + 3-phospho-hydroxypyruvate <-> 3-phospho-D-glycerate + NAD(+) in the intracellular. 3-Phospho-D-glycerate:NAD+ 2-oxidoreductase (EC 1.1.1.95), encoded by Ccel_1189 or MetaCyc_GJET_1214_MONOMER. KEGG R01513.
- 3-phospho-D-glycerate <-> 2-phospho-D-glycerate in the intracellular. 2-Phospho-D-glycerate 2,3-phosphomutase (EC 5.4.2.1, 5.4.2.4), encoded by Ccel_0619 or Ccel_2140 or Ccel_2259 or MetaCyc_GJET_639_MONOMER or MetaCyc_GJET_2305_MONOMER. KEGG R01518.
- 2 H(+) + NADH(2-) + L-2-amino-3-oxobutanoate <-> L-threonine zwitterion + NAD(+) in the intracellular. L-threonine:NAD+ oxidoreductase (EC 1.1.1.103), encoded by MetaCyc_GJET_996_MONOMER. KEGG R01465.
- glycine + acetaldehyde <-> L-threonine zwitterion in the intracellular. L-threonine acetaldehyde-lyase (glycine-forming) (EC 4.1.2.48, 4.1.2.5), encoded by Ccel_0635 or MetaCyc_GJET_656_MONOMER. KEGG R00751.
- O-phosphonato-L-homoserine(2-) + H2O <-> L-threonine zwitterion + phosphate in the intracellular. O-phospho-L-homoserine phosphate-lyase (adding water;L-threonine-forming) (EC 4.2.3.1, 4.2.99.2), encoded by Ccel_1450 or MetaCyc_GJET_1482_MONOMER. KEGG R01466.
- NH4(+) + 2-oxobutanoate <-> L-threonine zwitterion in the intracellular. L-threonine ammonia-lyase (2-oxobutanoate-forming) (EC 4.3.1.19), no gene assigned. KEGG R00996.
- H(+) + CMP + 3-sn-phosphatidyl-L-serine <-> a CDP-diacylglycerol + L-serine in the intracellular. CDP-diacylglycerol:L-serine 3-phosphatidyltransferase (EC 2.7.8.8), encoded by Ccel_0011 or MetaCyc_GJET_13_MONOMER. KEGG R01800.
- (6R)-5,10-methylenetetrahydrofolate + H2O + glycine <-> L-serine + (6S)-5,6,7,8-tetrahydrofolate in the intracellular. 5,10-Methylenetetrahydrofolate:glycine hydroxymethyltransferase (EC 2.1.2.1), encoded by Ccel_1680 or MetaCyc_GJET_656_MONOMER or MetaCyc_GJET_1717_MONOMER. KEGG R00945.
- H2O + D-glyceraldehyde 3-phosphate + L-tryptophan zwitterion <-> L-serine + (1S,2R)-1-C-(indol-3-yl)glycerol 3-phosphate(2-) in the intracellular. L-serine hydro-lyase [adding 1-C-(indol-3-yl)glycerol 3-phosphate; L-tryptophan and glyceraldehyde-3-phosphate-forming] (EC 4.2.1.20), encoded by Ccel_1084 or Ccel_2450 or Ccel_3218 or Ccel_3219 or MetaCyc_GJET_2506_MONOMER or MetaCyc_GJET_3284_MONOMER. KEGG R02722.
- L-serine + glyoxylate <-> glycine + 3-hydroxypyruvate in the intracellular. L-Serine:glyoxylate aminotransferase (EC 2.6.1.45), encoded by Ccel_1680 or MetaCyc_GJET_1213_MONOMER. KEGG R00588.
- glycine + acetaldehyde <-> L-allothreonine zwitterion in the intracellular. L-Allothreonine acetaldehyde-lyase (EC 4.1.2.48, 4.1.2.49, 4.1.2.5), encoded by Ccel_0635. KEGG R06171.
- H2O + L-cystathionine dizwitterion <-> homocysteine zwitterion + L-serine in the intracellular. L-serine hydro-lyase (adding homocysteine; L-cystathionine-forming) (EC 4.2.1.22), encoded by MetaCyc_GJET_3252_MONOMER. KEGG R01290.
- homocysteine zwitterion + betaine <-> N,N-dimethylglycine zwitterion + L-methionine zwitterion in the intracellular. Trimethylaminoacetate:L-homosysteine S-methyltransferase (EC 2.1.1.5), encoded by Ccel_1861 or Ccel_2473 or Ccel_2474. KEGG R02821.
- H2O + O-phospho-L-serine <-> L-serine + phosphate in the intracellular. O-phospho-L-serine phosphohydrolase (EC 3.1.3.2, 3.1.3.26, 3.1.3.3, 3.1.3.8), no gene assigned. KEGG R00582.
- NH4(+) + pyruvate <-> L-serine in the intracellular. L-serine ammonia-lyase (EC 4.2.1.13, 4.3.1.15, 4.3.1.17, 4.3.1.19), no gene assigned. KEGG R00220.
- NH4(+) + dihydrolipoylprotein + (6R)-5,10-methylenetetrahydrofolate <-> (6S)-5,6,7,8-tetrahydrofolate + S(8)-aminomethyldihydrolipoylprotein in the intracellular. S-aminomethyldihydrolipoylprotein:(6S)-tetrahydrofolate aminomethyltransferase (ammonia-forming) (EC 2.1.2.10), encoded by Ccel_1680. KEGG R04125.
- H2O + L-cystathionine dizwitterion <-> NH4(+) + 2-oxobutanoate + L-cysteine zwitterion in the intracellular. L-cystathionine cysteine-lyase (deaminating; 2-oxobutanoate-forming) (EC 4.4.1.1), encoded by MetaCyc_GJET_3252_MONOMER. KEGG R01001.
- NH4(+) + hydrogen peroxide + methylglyoxal <-> ammonioacetone + H2O + dioxygen in the intracellular. aminoacetone:oxygen oxidoreductase(deaminating) (EC 1.4.3.21, 1.4.3.4), encoded by Ccel_1778. KEGG R02529.
- 2-oxoglutarate + O-phospho-L-serine <-> 3-phospho-hydroxypyruvate + L-glutamate in the intracellular. 3-Phosphoserine:2-oxoglutarate aminotransferase (EC 2.6.1.52), encoded by MetaCyc_GJET_1213_MONOMER. KEGG R04173.

Genes: Ccel_0619, Ccel_2140, Ccel_2259, MetaCyc_GJET_639_MONOMER, MetaCyc_GJET_2305_MONOMER, Ccel_2611, MetaCyc_GJET_2667_MONOMER, Ccel_1189, MetaCyc_GJET_1214_MONOMER, Ccel_3425, Ccel_0635, Ccel_0528, MetaCyc_GJET_541_MONOMER, Ccel_1680, MetaCyc_GJET_656_MONOMER, MetaCyc_GJET_1717_MONOMER, Ccel_1450, MetaCyc_GJET_1482_MONOMER, Ccel_2591, MetaCyc_GJET_2647_MONOMER, Ccel_1452, MetaCyc_GJET_1484_MONOMER, Ccel_1778, Ccel_0011, MetaCyc_GJET_13_MONOMER, Ccel_1084, Ccel_2450, Ccel_3218, Ccel_3219, MetaCyc_GJET_2506_MONOMER, MetaCyc_GJET_3284_MONOMER, MetaCyc_GJET_3500_MONOMER, Ccel_1861, Ccel_2473, Ccel_2474, MetaCyc_GJET_1213_MONOMER, MetaCyc_GJET_3252_MONOMER, MetaCyc_GJET_996_MONOMER, MetaCyc_GJET_24_MONOMER